Reactions with no subsystem in an organism or community that the file does not name (part 4 of 9)
Subsystem of Mergem of iBsu1103 translated to bigg (mergem v1.1.0) (felipeg210303/GEMcompare), a genome-scale metabolic model of an organism or community that the file does not name. It holds 1681 reactions and 1108 genes.

reaction | equation | compartment | EC | gene rule | PMID
DAPEP_h: LL-2,6-Diaminoheptanedioate 2-epimerase | LL-2,6-Diaminoheptanedioate_C7H14N2O4 ⇌ meso-2,6-Diaminoheptanedioate_C7H14N2O4 | cytosol | 5.1.1.7 | peg.3223 | -
DAPDC: meso-2,6-Diaminoheptanedioate carboxy-lyase | H+_H + meso-2,6-Diaminoheptanedioate_C7H14N2O4 → CO2_CO2 + L-Lysine_C6H15N2O2 | cytosol | 4.1.1.20 | peg.2343 | -
lysam: L-Lysine 2,3-aminomutase | L-Lysine_C6H15N2O2 ⇌ (3S)-3,6-Diaminohexanoate_C6H15N2O2 | cytosol | 5.4.3.2 | peg.1973 | -
rxn10326: myristoyl-lysylphosphatidylglycerol synthesis | ATP_C10H13N5O13P3 + L-Lysine_C6H15N2O2 + H+_H + Phosphatidylglycerol ditetradecanoyl → Pyrophosphate_H2O7P2 + AMP_C10H13N5O7P + Myristoyllysylphophatidylglycerol | cytosol | - | MANUAL or OPEN or PROBLEM | -
rxn10201: Lipid composition reaction (B. subtilis) | 0.01816 phosphatidylethanolamine ditetradecanoyl + 0.07327 phosphatidylethanolamine dihexadecanoyl + 0.02483 phosphatidylethanolamine dioctadecanoyl + 0.005699 Phosphatidylglycerol ditetradecanoyl + 0.02308 Phosphatidylglycerol dihexadecanoyl + 0.007846 Phosphatidylglycerol dioctadecanoyl + 0.05369 Diisoheptadecanoylphosphatidylethanolamine + 0.1262 Dianteisoheptadecanoylphosphatidylethanolamine + 0.008684 Diisotetradecanoylphosphatidylethanolamine + 0.1459 Diisopentadecanoylphosphatidylethanolamine + 0.2473 Dianteisopentadecanoylphosphatidylethanolamine + 0.0341 Diisohexadecanoylphosphatidylethanolamine + 0.008709 Triglucosyl-1,2 dipalmitoylglycerol + 0.002095 Triglucosyl-1,2 dimyristoylglycerol + 0.003029 Triglucosyl-1,2 distearoylglycerol + 0.006468 Triglucosyl-1,2 diisoheptadecanoylglycerol + 0.0152 Triglucosyl-1,2 dianteisoheptadecanoylglycerol + 0.001002 Triglucosyl-1,2 diisotetradecanoylglycerol + 0.0171 Triglucosyl-1,2 diisopentadecanoylglycerol + 0.02897 Triglucosyl-1,2 dianteisopentadecanoylglycerol + 0.004053 Triglucosyl-1,2 diisohexadecanoylglycerol + 0.01694 Diisoheptadecanoylphosphatidylglycerol + 0.03982 Dianteisoheptadecanoylphosphatidylglycerol + 0.002726 Diisotetradecanoylphosphatidylglycerol + 0.04589 Diisopentadecanoylphosphatidylglycerol + 0.07776 Dianteisopentadecanoylphosphatidylglycerol + 0.01074 Diisohexadecanoylphosphatidylglycerol + 0.01447 Diglucosyl-1,2 dipalmitoylglycerol + 0.003517 Diglucosyl-1,2 dimyristoylglycerol + 0.004989 Diglucosyl-1,2 distearoylglycerol + 0.0107 Diglucosyl-1,2 diisoheptadecanoylglycerol + 0.02515 Diglucosyl-1,2 dianteisoheptadecanoylglycerol + 0.001682 Diglucosyl-1,2 diisotetradecanoylglycerol + 0.02855 Diglucosyl-1,2 diisopentadecanoylglycerol + 0.04838 Diglucosyl-1,2 dianteisopentadecanoylglycerol + 0.006735 Diglucosyl-1,2 diisohexadecanoylglycerol + 0.01119 Monoglucosyl-1,2 dipalmitoylglycerol + 0.00276 Monoglucosyl-1,2 dimyristoylglycerol + 0.003807 Monoglucosyl-1,2 distearoylglycerol + 0.008216 Monoglucosyl-1,2 diisoheptadecanoylglycerol + 0.01931 Monoglucosyl-1,2 dianteisoheptadecanoylglycerol + 0.00132 Monoglucosyl-1,2 diisotetradecanoylglycerol + 0.02224 Monoglucosyl-1,2 diisopentadecanoylglycerol + 0.03768 Monoglucosyl-1,2 dianteisopentadecanoylglycerol + 0.005208 Monoglucosyl-1,2 diisohexadecanoylglycerol + 0.002845 Palmitoyllysylphophatidylglycerol + 0.0006934 Myristoyllysylphophatidylglycerol + 0.0009777 Stearoyllysylphophatidylglycerol + 0.0021 Isoheptadecanoyllysylphophatidylglycerol + 0.004935 Anteisoheptadecanoyllysylphophatidylglycerol + 0.0003316 Isotetradecanoyllysylphophatidylglycerol + 0.005621 Isopentadecanoyllysylphophatidylglycerol + 0.009523 Anteisopentadecanoyllysylphophatidylglycerol + 0.001324 Isohexadecanoyllysylphophatidylglycerol + 0.0005977 Palmitoylcardiolipin (B. subtilis) + 0.0001484 Myristoylcardiolipin (B. subtilis) + 0.0002022 Stearoylcardiolipin (B. subtilis) + 0.0004375 Isoheptadecanoylcardiolipin (B. subtilis) + 0.001028 Anteisoheptadecanoylcardiolipin (B. subtilis) + 0.001192 Isopentadecanoylcardiolipin (B. subtilis) + 0.002019 Anteisopentadecanoylcardiolipin (B. subtilis) + 0.0002781 Isohexadecanoylcardiolipin (B. subtilis) ⇌ Lipid composition of B. subtilis | cytosol | - | MANUAL or OPEN or PROBLEM | -
R_DASYN180: CDP-diacylglycerol synthetase (n-C18:0) | CTP_C9H13N3O14P3 + 1,2-dioctadecanoyl-sn-glycerol 3-phosphate ⇌ Pyrophosphate_H2O7P2 + CDP-1,2-dioctadecanoylglycerol_C48H87N3O15P2 | cytosol | 2.7.7.41 | peg.1657 | -
pssa180: Phosphatidylserine syntase (n-C18:0) | L-Serine_C3H7NO3 + CDP-1,2-dioctadecanoylglycerol_C48H87N3O15P2 → CMP_C9H13N3O8P + H+_H + phosphatidylserine dioctadecanoyl | cytosol | 2.7.8.8 | peg.228 | -
R_PRO1x: L-Proline:NAD+ 5-oxidoreductase | NAD+_C21H26N7O14P2 + L-Proline_C5H8NO2 ⇌ NADH_C21H27N7O14P2 + H+_H + (S)-1-Pyrroline-5-carboxylate_C5H6NO2 | cytosol | 1.5.1.2 | peg.1293 or peg.1852 or peg.2385 or peg.321 | -
INSt2pp: INSt2r | H+_H [extracellular] + Inosine_C10H12N4O5 [extracellular] ⇌ H+_H [cytosol] + Inosine_C10H12N4O5 [cytosol] | several | - | peg.3876 or peg.3654 | -
FLDO: FMNH2:NADP+ oxidoreductase | NADPH_C21H27N7O17P3 + FMN_C17H20N4O9P + H+_H → NADP+_C21H26N7O17P3 + flavin_mononucleotide reduced_C17H22N4O9P | cytosol | 1.5.1.29 | peg.3816 or peg.783 or peg.566 or peg.548 or peg.1959 | -
FDMO6: FMNH2-dependent monooxygenase (sulfoacetate) | Oxygen_O2 + flavin_mononucleotide reduced_C17H22N4O9P + Sulfoacetate_C2H2O5S → H2O_H2O + Glyoxylate_C2HO3 + FMN_C17H20N4O9P + Sulfite_HO3S | cytosol | - | peg.885 | -
FMNATr: ATP:FMN adenylyltransferase | ATP_C10H13N5O13P3 + FMN_C17H20N4O9P → Pyrophosphate_H2O7P2 + FAD_C27H31N9O15P2 | cytosol | 2.7.7.2 | peg.1670 | -
R_CHOLD2m: choline dehydrogenase (FAD-dependent) | FAD_C27H31N9O15P2 + Choline_C5H14NO ⇌ Betaine aldehyde + FADH2_C27H33N9O15P2 | cytosol | 1.1.99.1 | peg.3108 | -
R_BETALDHy: p-Cumic alcohol:NADP+ oxidoreductase | H2O_H2O + NADP+_C21H26N7O17P3 + Betaine aldehyde ⇌ NADPH_C21H27N7O17P3 + 2 H+_H + Betaine_C5H11NO2 | cytosol | 1.2.1.8 | peg.3109 | -
GLYBt2pp: betaine (glycine betaine) transport in/out via proton symport | H+_H [extracellular] + Betaine_C5H11NO2 [extracellular] ⇌ H+_H [cytosol] + Betaine_C5H11NO2 [cytosol] | several | - | peg.3010 | -
BETALDH_c: p-cumic alcohol:NAD+ oxidoreductase | H2O_H2O + NAD+_C21H26N7O14P2 + Betaine aldehyde ⇌ NADH_C21H27N7O14P2 + 2 H+_H + Betaine_C5H11NO2 | cytosol | 1.2.1.8 | peg.3109 | -
R_HP5CD: L-1-Pyrroline-3-hydroxy-5-carboxylate:NAD+ oxidoreductase | 2 H2O_H2O + NAD+_C21H26N7O14P2 + L-1-Pyrroline-3-hydroxy-5-carboxylate_C5H6NO3 ⇌ NADH_C21H27N7O14P2 + H+_H + 4-Hydroxy-L-glutamate_C5H8NO5 | cytosol | 1.5.1.12 | peg.3784 or peg.322 | -
4hglsdm: L-erythro-4-Hydroxyglutamate:NAD+ oxidoreductase | NADH_C21H27N7O14P2 + 2 H+_H + 4-Hydroxy-L-glutamate_C5H8NO5 ⇌ H2O_H2O + NAD+_C21H26N7O14P2 + L-4-Hydroxyglutamate semialdehyde | cytosol | 1.5.1.12 | peg.3784 or peg.322 | -
R_3HAD60: (3R)-3-Hydroxybutanoyl-[acyl-carrier-protein] hydro-lyase | (R)-3-Hydroxyhexanoyl-[acp]_C17H31N2O9PRS ⇌ H2O_H2O + trans-Hex-2-enoyl-[acp]_C17H29N2O8PRS | cytosol | 2.3.1.85 | peg.3644 | -
re1860e: 2',3'-Cyclic UMP 3'-nucleotidohydrolase | H2O_H2O + 2',3'-Cyclic UMP → 3'-UMP_C9H12N2O9P | cytosol | 3.1.4.16 | peg.784 | -
3UMPt6: 3'-UMP transport in via proton symport | H+_H [extracellular] + 3'-UMP_C9H12N2O9P [extracellular] ⇌ H+_H [cytosol] + 3'-UMP_C9H12N2O9P [cytosol] | several | - | BIOLOGIN or OPEN or PROBLEM | -
R_2PGt6: D-Glycerate 2-phosphate transport in/out via proton symport | H+_H [extracellular] + 2-Phospho-D-glycerate_C3H5O7P [extracellular] ⇌ H+_H [cytosol] + 2-Phospho-D-glycerate_C3H5O7P [cytosol] | several | - | BIOLOGIN or OPEN or PROBLEM | -
R_ENO: 2-Phospho-D-glycerate hydro-lyase | 2-Phospho-D-glycerate_C3H5O7P ⇌ H2O_H2O + Phosphoenolpyruvate_C3H3O6P | cytosol | 4.2.1.11 | peg.3396 | -
adprdpm: ADPribose ribophosphohydrolase | H2O_H2O + ADP-ribose_C15H21N5O14P2 → AMP_C10H13N5O7P + D-Ribose 5-phosphate | cytosol | 3.6.1.13 | peg.2366 | -
PPM: D-Ribose 1,5-phosphomutase | alpha-D-Ribose 1-phosphate ⇌ D-Ribose 5-phosphate | cytosol | 5.4.2.2 | peg.2355 | -
R_r0390_1: Isomaltose 6-alpha-D-glucanohydrolase | H2O_H2O + Isomaltose_C12H22O11 ⇌ 2 D-Glucose_C6H12O6 | cytosol | 3.2.1.10 | peg.285 or peg.3462 | -
BG_MADG_: beta-glucosidase (methyl-alpha-D-glucoside) | H2O_H2O + alpha-Methyl-D-glucoside_C7H14O6 ⇌ D-Glucose_C6H12O6 + Methanol_CH4O | cytosol | 3.2.1.21 | peg.3931 or peg.342 | -
R_MAL6PG: Maltose-6'-phosphate 6-phosphoglucohydrolase | H2O_H2O + Maltose 6'-phosphate ⇌ D-Glucose_C6H12O6 + D-Glucose 6-phosphate | cytosol | 3.2.1.122 | peg.818 | -
R_G6PDH2er: D-Glucose-6-phosphate:NADP+ 1-oxoreductase | NADP+_C21H26N7O17P3 + D-Glucose 6-phosphate ⇌ NADPH_C21H27N7O17P3 + H+_H + D-Glucono-1,5-lactone 6-phosphate | cytosol | 1.1.1.49 | peg.2390 | -
PGLh: 6-Phospho-D-glucono-1,5-lactone lactonohydrolase | H2O_H2O + D-Glucono-1,5-lactone 6-phosphate ⇌ H+_H + 6-Phospho-D-gluconate_C6H11O10P | cytosol | 3.1.1.31 | peg.1303 | -
R_ZN2t4pp: ZN2t4 | Zinc_Zn [cytosol] + H+_H [extracellular] + Potassium_K [extracellular] ⇌ Zinc_Zn [extracellular] + H+_H [cytosol] + Potassium_K [cytosol] | several | - | peg.2667 | -
znabcpp: Zinc-ABC transport | H2O_H2O [cytosol] + ATP_C10H13N5O13P3 [cytosol] + Zinc_Zn [extracellular] → ADP_C10H13N5O10P2 [cytosol] + Orthophosphate_HO4P [cytosol] + Zinc_Zn [cytosol] + H+_H [cytosol] | several | - | (peg.286 and peg.287 and peg.288) or peg.3355 or peg.1387 | -
laal35: L-amino acid ligase (gly-gln) | ATP_C10H13N5O13P3 + Glycine_C2H5NO2 + L-Glutamine_C5H10N2O3 ⇌ ADP_C10H13N5O10P2 + Orthophosphate_HO4P + H+_H + Gly-Gln_C7H13N3O4 | cytosol | - | GROWMATCH | -
R_LAAL19: L-amino acid ligase (Gly-Met) | ATP_C10H13N5O13P3 + Glycine_C2H5NO2 + L-Methionine_C5H11NO2S ⇌ ADP_C10H13N5O10P2 + Orthophosphate_HO4P + H+_H + Gly-Met_C7H14N2O3S | cytosol | - | GROWMATCH | -
R_ACGAMK: ATP:N-acetyl-D-glucosamine 6-phosphotransferase | ATP_C10H13N5O13P3 + N-Acetyl-D-glucosamine_C8H15NO6 ⇌ ADP_C10H13N5O10P2 + N-Acetyl-D-glucosamine 6-phosphate | cytosol | 2.7.1.59 | GROWMATCH | -
AGDC_r: N-Acetyl-D-glucosamine-6-phosphate amidohydrolase | H2O_H2O + N-Acetyl-D-glucosamine 6-phosphate ⇌ Acetate_C2H3O2 + D-Glucosamine 6-phosphate | cytosol | 3.5.1.25 | peg.3507 | -
ahserl4: cysteine synthase (Thiosulfate) | Thiosulfate_O3S2 + O-Acetyl-L-serine_C5H9NO4 + trdrd_C6H9NO2R2S2 ⇌ Acetate_C2H3O2 + Sulfite_HO3S + L-Cysteine_C3H7NO2S + trdox_C6H7NO2R2S2 | cytosol | 4.2.99.8 | peg.73 or peg.3000 | -
ACts: acetate transport in/out via proton symport | Acetate_C2H3O2 [extracellular] + H+_H [extracellular] ⇌ Acetate_C2H3O2 [cytosol] + H+_H [cytosol] | several | - | BIOLOGIN or OPEN or PROBLEM | -
rxn02196: Cephalosporin-C acetylhdrolase | H2O_H2O + Cephalosporin C ⇌ Acetate_C2H3O2 + H+_H + Deacetylcephalosporin C | cytosol | 3.1.1.41 | peg.319 | -
R_ACODA: N2-Acetyl-L-ornithine amidohydrolase | H2O_H2O + N-Acetylornithine_C7H14N2O3 ⇌ Acetate_C2H3O2 + L-Ornithine_C5H13N2O2 | cytosol | 3.5.1.14 | peg.1975 or peg.1537 or peg.1007 | -
argn: L-Arginine amidinohydrolase | H2O_H2O + L-Arginine_C6H15N4O2 ⇌ L-Ornithine_C5H13N2O2 + Urea_CH4N2O | cytosol | 3.5.3.1 | peg.4038 | -
octm: Carbamoyl-phosphate:L-ornithine carbamoyltransferase | L-Ornithine_C5H13N2O2 + Carbamoyl phosphate → Orthophosphate_HO4P + 2 H+_H + L-Citrulline_C6H13N3O3 | cytosol | 2.1.3.3 | peg.1126 | -
rxn00399: L-Arginine,NADPH:oxygen oxidoreductase (nitric-oxide-forming) | NADPH_C21H27N7O17P3 + 3 Oxygen_O2 + 2 L-Arginine_C6H15N4O2 ⇌ 2 H2O_H2O + NADP+_C21H26N7O17P3 + H+_H + 2 L-Citrulline_C6H13N3O3 + 2 Nitric oxide NO | cytosol | 1.14.13.39 | peg.763 | -
rxn10243: isohexadecanoyl-phosphatidic acid phosphatase | H2O_H2O + 1,2-diisohexadecanoyl-sn-glycerol 3-phosphate → Orthophosphate_HO4P + H+_H + 1,2-Diisohexadecanoyl-sn-glycerol | cytosol | 3.1.3.4 | peg.2534 | -
rxn10288: isohexadecanoyl-UDP-glucosyltransferase (monoglucosyl) | UDP-glucose_C15H22N2O17P2 + 1,2-Diisohexadecanoyl-sn-glycerol ⇌ UDP_C9H12N2O12P2 + Monoglucosyl-1,2 diisohexadecanoylglycerol | cytosol | - | peg.1337 | -
rxn10279: isohexadecanoyl-UDP-glucosyltransferase (diglucosyl) | UDP-glucose_C15H22N2O17P2 + Monoglucosyl-1,2 diisohexadecanoylglycerol ⇌ UDP_C9H12N2O12P2 + Diglucosyl-1,2 diisohexadecanoylglycerol | cytosol | - | peg.2198 | -
rxn10252: isohexadecanoyl-UDP-glucosyltransferase (triglucosyl) | UDP-glucose_C15H22N2O17P2 + Diglucosyl-1,2 diisohexadecanoylglycerol ⇌ UDP_C9H12N2O12P2 + Triglucosyl-1,2 diisohexadecanoylglycerol | cytosol | - | MANUAL or OPEN or PROBLEM | -
rxn10304: isopentadecanoyl-lipoteichoic acid synthesis (n=24), linked, glucose substituted | 24 UDP-glucose_C15H22N2O17P2 + Isopentadecanoyllipoteichoic acid (n=24), linked, unsubstituted ⇌ 24 UDP_C9H12N2O12P2 + Isopentadecanoyllipoteichoic acid (n=24), linked, glucose substituted | cytosol | 2.4.1.52 | peg.3580 | -
rxn10200: Lipoteichoic acid biosynthesis | 0.004866 Palmitoyllipoteichoic acid (n=24), linked, unsubstituted + 0.001122 Myristoyllipoteichoic acid (n=24), linked, unsubstituted + 0.001761 Stearoyllipoteichoic acid (n=24), linked, unsubstituted + 0.003687 Isoheptadecanoyllipoteichoic acid (n=24), linked, unsubstituted + 0.008667 Anteisoheptadecanoyllipoteichoic acid (n=24), linked, unsubstituted + 0.0005365 Isotetradecanoyllipoteichoic acid (n=24), linked, unsubstituted + 0.009356 Isopentadecanoyllipoteichoic acid (n=24), linked, unsubstituted + 0.01585 Anteisopentadecanoyllipoteichoic acid (n=24), linked, unsubstituted + 0.002264 Isohexadecanoyllipoteichoic acid (n=24), linked, unsubstituted + 0.002269 Palmitoyllipoteichoic acid (n=24), linked, glucose substituted + 0.0005201 Myristoyllipoteichoic acid (n=24), linked, glucose substituted + 0.0008257 Stearoyllipoteichoic acid (n=24), linked, glucose substituted + 0.001724 Isoheptadecanoyllipoteichoic acid (n=24), linked, glucose substituted + 0.004053 Anteisoheptadecanoyllipoteichoic acid (n=24), linked, glucose substituted + 0.0002488 Isotetradecanoyllipoteichoic acid (n=24), linked, glucose substituted + 0.00435 Isopentadecanoyllipoteichoic acid (n=24), linked, glucose substituted + 0.00737 Anteisopentadecanoyllipoteichoic acid (n=24), linked, glucose substituted + 0.001056 Isohexadecanoyllipoteichoic acid (n=24), linked, glucose substituted + 0.002032 Palmitoyllipoteichoic acid (n=24), linked, N-acetyl-D-glucosamine + 0.0004655 Myristoyllipoteichoic acid (n=24), linked, N-acetyl-D-glucosamine + 0.0007401 Stearoyllipoteichoic acid (n=24), linked, N-acetyl-D-glucosamine + 0.001545 Isoheptadecanoyllipoteichoic acid (n=24), linked, N-acetyl-D-glucosamine + 0.003631 Anteisoheptadecanoyllipoteichoic acid (n=24), linked, N-acetyl-D-glucosamine + 0.0002227 Isotetradecanoyllipoteichoic acid (n=24), linked, N-acetyl-D-glucosamine + 0.003895 Isopentadecanoyllipoteichoic acid (n=24), linked, N-acetyl-D-glucosamine + 0.006599 Anteisopentadecanoyllipoteichoic acid (n=24), linked, N-acetyl-D-glucosamine + 0.0009457 Isohexadecanoyllipoteichoic acid (n=24), linked, N-acetyl-D-glucosamine + 0.006441 Palmitoyllipoteichoic acid (n=24), linked, D-alanine substituted + 0.00148 Myristoyllipoteichoic acid (n=24), linked, D-alanine substituted + 0.002339 Stearoyllipoteichoic acid (n=24), linked, D-alanine substituted + 0.004889 Isoheptadecanoyllipoteichoic acid (n=24), linked, D-alanine substituted + 0.01149 Anteisoheptadecanoyllipoteichoic acid (n=24), linked, D-alanine substituted + 0.0007078 Isotetradecanoyllipoteichoic acid (n=24), linked, D-alanine substituted + 0.01236 Isopentadecanoyllipoteichoic acid (n=24), linked, D-alanine substituted + 0.02094 Anteisopentadecanoyllipoteichoic acid (n=24), linked, D-alanine substituted + 0.002997 Isohexadecanoyllipoteichoic acid (n=24), linked, D-alanine substituted ⇌ Lipoteichoic acid content | cytosol | - | MANUAL or OPEN or PROBLEM | -
rxn10283: isoheptadecanoyl-UDP-glucosyltransferase (monoglucosyl) | UDP-glucose_C15H22N2O17P2 + 1,2-Diisoheptadecanoyl-sn-glycerol ⇌ UDP_C9H12N2O12P2 + Monoglucosyl-1,2 diisoheptadecanoylglycerol | cytosol | - | peg.1337 | -
rxn10274: isoheptadecanoyl-UDP-glucosyltransferase (diglucosyl) | UDP-glucose_C15H22N2O17P2 + Monoglucosyl-1,2 diisoheptadecanoylglycerol ⇌ UDP_C9H12N2O12P2 + Diglucosyl-1,2 diisoheptadecanoylglycerol | cytosol | - | peg.2198 | -
rxn10247: isoheptadecanoyl-UDP-glucosyltransferase (triglucosyl) | UDP-glucose_C15H22N2O17P2 + Diglucosyl-1,2 diisoheptadecanoylglycerol ⇌ UDP_C9H12N2O12P2 + Triglucosyl-1,2 diisoheptadecanoylglycerol | cytosol | - | MANUAL or OPEN or PROBLEM | -
rxn10286: isopentadecanoyl-UDP-glucosyltransferase (monoglucosyl) | UDP-glucose_C15H22N2O17P2 + 1,2-Diisopentadecanoyl-sn-glycerol ⇌ UDP_C9H12N2O12P2 + Monoglucosyl-1,2 diisopentadecanoylglycerol | cytosol | - | peg.1337 | -
rxn10277: isopentadecanoyl-UDP-glucosyltransferase (diglucosyl) | UDP-glucose_C15H22N2O17P2 + Monoglucosyl-1,2 diisopentadecanoylglycerol ⇌ UDP_C9H12N2O12P2 + Diglucosyl-1,2 diisopentadecanoylglycerol | cytosol | - | peg.2198 | -
rxn10250: isopentadecanoyl-UDP-glucosyltransferase (triglucosyl) | UDP-glucose_C15H22N2O17P2 + Diglucosyl-1,2 diisopentadecanoylglycerol ⇌ UDP_C9H12N2O12P2 + Triglucosyl-1,2 diisopentadecanoylglycerol | cytosol | - | MANUAL or OPEN or PROBLEM | -
rxn03852: UDP-N-acetyl-D-mannosamine:N-acetyl-beta-D- | UDP-N-acetyl-D-mannosamine_C17H25N3O17P2 + N-Acetyl-D-glucosaminyldiphosphoundecaprenol_C63H103NO12P2 ⇌ UDP_C9H12N2O12P2 + N-Acetyl-beta-D-mannosaminyl-1,4-N-acetyl-D- glucosaminyldiphosphoundecaprenol | cytosol | 2.4.1.187 | peg.3582 | -
rxn10272: myristoyl-UDP-glucosyltransferase (diglucosyl) | UDP-glucose_C15H22N2O17P2 + Monoglucosyl-1,2 dimyristoylglycerol ⇌ UDP_C9H12N2O12P2 + Diglucosyl-1,2 dimyristoylglycerol | cytosol | - | peg.2198 | -
rxn10245: myristoyl-UDP-glucosyltransferase (triglucosyl) | UDP-glucose_C15H22N2O17P2 + Diglucosyl-1,2 dimyristoylglycerol ⇌ UDP_C9H12N2O12P2 + Triglucosyl-1,2 dimyristoylglycerol | cytosol | - | MANUAL or OPEN or PROBLEM | -
R_PGPAGT: Poly(glycerol-phosphate) alpha-glucosyltransferase | 45 UDP-glucose_C15H22N2O17P2 + 45(Phosphoglyceryl)-N-Acetyl-beta-D-mannosaminyl-1,4-N-acetyl-D-glucosaminyldiphosphoundecaprenol_C206H386N2O242P47 ⇌ 45 UDP_C9H12N2O12P2 + 45(Glucosyl-phosphoglyceryl)-N-Acetyl-beta-D-mannosaminyl-1,4-N-acetyl-D-glucosaminyldiphosphoundecaprenol_C476H836N2O467P47 | cytosol | 2.4.1.52 | peg.3580 | -
rxn10195: Teichoic acid (glucose substituted) export | 45(Glucosyl-phosphoglyceryl)-N-Acetyl-beta-D-mannosaminyl-1,4-N-acetyl-D-glucosaminyldiphosphoundecaprenol_C476H836N2O467P47 + Peptidoglycan polymer (n-1 subunits) ⇌ Undecaprenyl phosphate + glycerol teichoic acid (n=45), linked, glucose substituted | cytosol | 3.6.3.40 | peg.3577 and peg.3578 | -
rxn10198: Cell wall biosynthesis | 0.0145 tcam_C420H692N30O391P30 + 0.453 Peptidoglycan polymer (n subunits) + 0.016 glycerol teichoic acid (n=45), linked, unsubstituted + 0.0112 glycerol teichoic acid (n=45), linked, D-ala substituted + 0.00808 glycerol teichoic acid (n=45), linked, glucose substituted ⇌ Cell wall of B. subtilis + 0.48828 Peptidoglycan polymer (n-1 subunits) | cytosol | - | peg.591 | -
rxn10199: Peptidoglycan subunit synthesis | Undecaprenyl-diphospho-N-acetylmuramoyl-(N-acetylglucosamine)-L- alanyl-D-glutamyl-meso-2,6-diaminopimeloyl-D-alanyl-D-alanine + Peptidoglycan polymer (n-1 subunits) ⇌ Undecaprenyl diphosphate + Peptidoglycan polymer (n subunits) | cytosol | - | peg.2504 or peg.1698 | -
rxn03901: Undecaprenyl-diphosphate phosphohydrolase | H2O_H2O + Undecaprenyl diphosphate → Orthophosphate_HO4P + H+_H + Undecaprenyl phosphate | cytosol | 3.6.1.27 | peg.3118 | -
3cmpt6: 3'-CMP transport in via proton symport | H+_H [extracellular] + 3'-CMP_C9H13N3O8P [extracellular] ⇌ H+_H [cytosol] + 3'-CMP_C9H13N3O8P [cytosol] | several | - | BIOLOGIN or OPEN or PROBLEM | -
3NUCLE3: Cytidine 3'-phosphate phosphohydrolase | H2O_H2O + 3'-CMP_C9H13N3O8P → Orthophosphate_HO4P + H+_H + Cytidine_C9H13N3O5 | cytosol | 3.1.3.6 | peg.784 or peg.733 | -
rxn05727: 2-Deoxy-D-Glucose 6-Phosphate transport in via proton symport | H+_H [extracellular] + 2-Deoxy-D-glucose 6-phosphate [extracellular] ⇌ H+_H [cytosol] + 2-Deoxy-D-glucose 6-phosphate [cytosol] | several | - | BIOLOGIN or OPEN or PROBLEM | -
rxn05717: Tripolyphosphate transport in via proton symport | H+_H [extracellular] + Triphosphate_HO10P3 [extracellular] ⇌ H+_H [cytosol] + Triphosphate_HO10P3 [cytosol] | several | - | BIOLOGIN or OPEN or PROBLEM | -
rxn05412: 4-methyl-trans-pent-2-enoyl-ACP:NADP+ oxidoreductase (A-specific) | NADPH_C21H27N7O17P3 + H+_H + 4-methyl-trans-pent-2-enoyl-ACP → NADP+_C21H26N7O17P3 + 4-methyl-pentanoyl-ACP | cytosol | 1.3.1.0 | peg.864 | -
rxn05413: 4-methyl-pentanoyl-ACP:malonyl-[acyl-carrier-protein] C-acyltransferase (decarboxylating) | H+_H + Malonyl-[acyl-carrier protein] + 4-methyl-pentanoyl-ACP → CO2_CO2 + Acyl-carrier protein + 6-methyl-3-oxo-heptanoyl-ACP | cytosol | 2.3.1.0 | (peg.1134 and peg.1135) or (peg.1017 and peg.1135) | -
rxn05414: 6-methyl-3-oxo-heptanoyl-ACP:NADP+ oxidoreductase | NADPH_C21H27N7O17P3 + H+_H + 6-methyl-3-oxo-heptanoyl-ACP ⇌ NADP+_C21H26N7O17P3 + 6-methyl-3-hydroxy-heptanoyl-ACP | cytosol | 1.1.1.0 | peg.1593 | -
rxn05415: 6-methyl-3-hydroxy-heptanoyl-ACP hydro-lyase | 6-methyl-3-hydroxy-heptanoyl-ACP ⇌ H2O_H2O + 6-methyl-trans-hept-2-enoyl-ACP | cytosol | 4.2.1.0 | peg.3644 | -
rxn05446: 6-methyl-trans-hept-2-enoyl-ACP:NAD+ oxidoreductase (A-specific) | NADH_C21H27N7O14P2 + H+_H + 6-methyl-trans-hept-2-enoyl-ACP → NAD+_C21H26N7O14P2 + 6-methyl-heptanoyl-ACP | cytosol | 1.3.1.0 | peg.1173 or peg.2682 | -
rxn05417: 6-methyl-heptanoyl-ACP:malonyl-[acyl-carrier-protein] C-acyltransferase (decarboxylating) | H+_H + Malonyl-[acyl-carrier protein] + 6-methyl-heptanoyl-ACP → CO2_CO2 + Acyl-carrier protein + 8-methyl-3-oxo-nonanoyl-ACP | cytosol | 2.3.1.0 | (peg.1134 and peg.1135) or (peg.1017 and peg.1135) | -
rxn05418: 8-methyl-3-oxo-nonanoyl-ACP:NADP+ oxidoreductase | NADPH_C21H27N7O17P3 + H+_H + 8-methyl-3-oxo-nonanoyl-ACP ⇌ NADP+_C21H26N7O17P3 + 8-methyl-3-hydroxy-nonanoyl-ACP | cytosol | 1.1.1.0 | peg.1593 | -
rxn05419: 8-methyl-3-hydroxy-nonanoyl-ACP hydro-lyase | 8-methyl-3-hydroxy-nonanoyl-ACP ⇌ H2O_H2O + 8-methyl-trans-non-2-enoyl-ACP | cytosol | 4.2.1.0 | peg.3644 | -
rxn05447: 8-methyl-trans-non-2-enoyl-ACP:NAD+ oxidoreductase (A-specific) | NADH_C21H27N7O14P2 + H+_H + 8-methyl-trans-non-2-enoyl-ACP → NAD+_C21H26N7O14P2 + 8-methyl-nonanoyl-ACP | cytosol | 1.3.1.0 | peg.1173 or peg.2682 | -
rxn05421: 8-methyl-nonanoyl-ACP:malonyl-[acyl-carrier-protein] C-acyltransferase (decarboxylating) | H+_H + Malonyl-[acyl-carrier protein] + 8-methyl-nonanoyl-ACP → CO2_CO2 + Acyl-carrier protein + 10-methyl-3-oxo-undecanoyl-ACP | cytosol | 2.3.1.0 | (peg.1134 and peg.1135) or (peg.1017 and peg.1135) | -
rxn02159: L-Histidinol:NAD+ oxidoreductase | NAD+_C21H26N7O14P2 + L-Histidinol_C6H12N3O ⇌ NADH_C21H27N7O14P2 + H+_H + L-Histidinal | cytosol | 1.1.1.23 | peg.3497 | -
rxn05460: 3-Oxooctodecanoyl-ACP:malonyl-[acyl-carrier-protein] C-acyltransferase (decarboxylating) | H+_H + Hexadecanoyl-[acp]_C27H51N2O8PRS + Malonyl-[acyl-carrier protein] → CO2_CO2 + Acyl-carrier protein + 3-Oxooctodecanoyl-ACP | cytosol | 2.3.1.0 | (peg.1134 and peg.1135) or (peg.1017 and peg.1135) | -
rxn05461: 3-Hydroxyoctodecanoyl-ACP:NADP+ oxidoreductase | NADPH_C21H27N7O17P3 + H+_H + 3-Oxooctodecanoyl-ACP ⇌ NADP+_C21H26N7O17P3 + 3-Hydroxyoctodecanoyl-ACP | cytosol | 1.1.1.0 | peg.1593 | -
rxn05462: trans-Octodec-2-enoyl-ACP hydro-lyase | 3-Hydroxyoctodecanoyl-ACP ⇌ H2O_H2O + trans-Octodec-2-enoyl-ACP | cytosol | 4.2.1.0 | peg.3644 | -
rxn05463: Octodecanoyl-ACP:NADP+ oxidoreductase (A-specific) | NADPH_C21H27N7O17P3 + H+_H + trans-Octodec-2-enoyl-ACP → NADP+_C21H26N7O17P3 + Octodecanoyl-ACP | cytosol | 1.3.1.0 | peg.864 | -
KARI_23dhmb: (R)-2,3-Dihydroxy-3-methylbutanoate:NADP+ oxidoreductase | NADP+_C21H26N7O17P3 + 2,3-Dihydroxy-3-methylbutanoate_C5H9O4 ⇌ NADPH_C21H27N7O17P3 + H+_H + 3-Hydroxy-3-methyl-2-oxobutanoic acid | cytosol | 1.1.1.86 | peg.2832 | -
rxn11397: N-Acetyl-D-Galactosamine transport in via proton symport | H+_H [extracellular] + beta-Methylglucoside_C7H14O6 [extracellular] ⇌ H+_H [cytosol] + beta-Methylglucoside_C7H14O6 [cytosol] | several | - | BIOLOGIN or OPEN or PROBLEM | -
R_MAL_Dt2: D-malate transport in via proton symport | H+_H [extracellular] + (R)-Malate_C4H4O5 [extracellular] ⇌ H+_H [cytosol] + (R)-Malate_C4H4O5 [cytosol] | several | - | peg.757 or peg.3711 or (peg.444 and peg.447) | -
rxn05348: Decanoyl-[acyl-carrier protein]:malonyl-[acyl-carrier-protein] | H+_H + Decanoyl-[acp]_C21H39N2O8PRS + Malonyl-[acyl-carrier protein] → CO2_CO2 + 3-Oxododecanoyl-[acp]_C23H41N2O9PRS + Acyl-carrier protein | cytosol | 2.3.1.41 | (peg.1134 and peg.1135) or (peg.1017 and peg.1135) | -
R_3OAR120_m: (3R)-3-Hydroxydodecanoyl-[acyl-carrier-protein]:NADP+ oxidoreductase | NADP+_C21H26N7O17P3 + (R)-3-Hydroxydodecanoyl-[acp]_C23H43N2O9PRS ⇌ NADPH_C21H27N7O17P3 + H+_H + 3-Oxododecanoyl-[acp]_C23H41N2O9PRS | cytosol | 1.1.1.100 | peg.1593 | -
SBTt2: D-sorbitol transport in via proton symport | H+_H [extracellular] + D-Sorbitol_C6H14O6 [extracellular] ⇌ H+_H [cytosol] + D-Sorbitol_C6H14O6 [cytosol] | several | - | peg.616 | -
R_ACOAD5: acyl-CoA dehydrogenase (dodecanoyl-CoA) | NADH_C21H27N7O14P2 + H+_H + 2-trans-Dodecenoyl-CoA_C33H53N7O17P3S → NAD+_C21H26N7O14P2 + Lauroyl-CoA_C33H55N7O17P3S | cytosol | 1.3.99.3 | peg.3724 or peg.3287 or peg.452 | -
R_MALDDH: (R)-Malate:NAD+ oxidoreductase (decarboxylating) | NAD+_C21H26N7O14P2 + (R)-Malate_C4H4O5 → NADH_C21H27N7O14P2 + CO2_CO2 + Pyruvate_C3H3O3 | cytosol | 1.1.1.83 | peg.401 | -
rxn05445: 4-methyl-trans-pent-2-enoyl-ACP:NAD+ oxidoreductase (A-specific) | NADH_C21H27N7O14P2 + H+_H + 4-methyl-trans-pent-2-enoyl-ACP → NAD+_C21H26N7O14P2 + 4-methyl-pentanoyl-ACP | cytosol | 1.3.1.0 | peg.1173 or peg.2682 | -
bdh: (R)-3-Hydroxybutanoate:NAD+ oxidoreductase | NAD+_C21H26N7O14P2 + (R)-3-Hydroxybutanoate_C4H7O3 ⇌ NADH_C21H27N7O14P2 + H+_H + Acetoacetate_C4H5O3 | cytosol | 1.1.1.30 | peg.3902 | -
R_BUTCT2: Butanoyl-CoA:acetoacetate CoA-transferase | Butanoyl-CoA_C25H39N7O17P3S + Acetoacetate_C4H5O3 ⇌ Butanoic acid + Acetoacetyl-CoA_C25H37N7O18P3S | cytosol | 2.8.3.9 | peg.3903 and peg.3904 | -
R_HBCO_nadp_m: (S)-3-Hydroxybutanoyl-CoA:NADP+ oxidoreductase | NADP+_C21H26N7O17P3 + (S)-3-Hydroxybutanoyl-CoA_C25H39N7O18P3S ⇌ NADPH_C21H27N7O17P3 + H+_H + Acetoacetyl-CoA_C25H37N7O18P3S | cytosol | 1.1.1.157 | peg.2420 | -
acact1r: Acetyl-CoA:acetyl-CoA C-acetyltransferase | 2 Acetyl-CoA_C23H35N7O17P3S ⇌ CoA_C21H33N7O16P3S + Acetoacetyl-CoA_C25H37N7O18P3S | cytosol | 2.3.1.9 | peg.1035 or peg.2421 or peg.3288 | -
rxn05248: FACOAL150(anteiso) | ATP_C10H13N5O13P3 + CoA_C21H33N7O16P3S + H+_H + fa4_C15H29O2 → Pyrophosphate_H2O7P2 + AMP_C10H13N5O7P + fa4coa | cytosol | 6.2.1.3 | peg.1027 or peg.2859 or peg.1829 or peg.1036 or peg.1720 or peg.417 | -
rxn10209: anteisopentadecanoyl-glycerol-3-phosphate O-acyltransferase | sn-Glycerol 3-phosphate + fa4coa → CoA_C21H33N7O16P3S + 1-anteisopentadecanoyl-sn-glycerol 3-phosphate | cytosol | 2.3.1.15 | peg.1591 and peg.1810 | -
rxn05249: FACOAL150(ISO) | ATP_C10H13N5O13P3 + CoA_C21H33N7O16P3S + H+_H + fa3_C15H29O2 → Pyrophosphate_H2O7P2 + AMP_C10H13N5O7P + fa3coa | cytosol | 6.2.1.3 | peg.1027 or peg.2859 or peg.1829 or peg.1036 or peg.1720 or peg.417 | -
rxn10217: isopentadecanoyl-1-acylglycerol-3-phosphate O-acyltransferase | fa3coa + 1-isopentadecanoyl-sn-glycerol 3-phosphate → CoA_C21H33N7O16P3S + 1,2-diisopentadecanoyl-sn-glycerol 3-phosphate | cytosol | 2.3.1.51 | peg.954 | -
rxn05251: FACOAL170(anteiso) | ATP_C10H13N5O13P3 + CoA_C21H33N7O16P3S + H+_H + fa12_C17H33O2 → Pyrophosphate_H2O7P2 + AMP_C10H13N5O7P + fa12coa | cytosol | 6.2.1.3 | peg.1027 or peg.2859 or peg.1829 or peg.1036 or peg.1720 or peg.417 | -
rxn10215: anteisoheptadecanoyl-1-acylglycerol-3-phosphate O-acyltransferase | fa12coa + 1-anteisoheptadecanoyl-sn-glycerol 3-phosphate → CoA_C21H33N7O16P3S + 1,2-dianteisoheptadecanoyl-sn-glycerol 3-phosphate | cytosol | 2.3.1.51 | peg.954 | -
R_HMR_2944: fatty-acid--CoA ligase (tetradecanoate) | ATP_C10H13N5O13P3 + CoA_C21H33N7O16P3S + H+_H + Tetradecanoic acid → Pyrophosphate_H2O7P2 + AMP_C10H13N5O7P + Tetradecanoyl-CoA_C35H59N7O17P3S | cytosol | 6.2.1.3 | peg.1027 or peg.1036 or peg.2859 or peg.1829 or peg.1720 or peg.417 | -
dasyn140: CDP-diacylglycerol synthetase (n-C14:0) | CTP_C9H13N3O14P3 + 1,2-ditetradecanoyl-sn-glycerol 3-phosphate ⇌ Pyrophosphate_H2O7P2 + CDP-1,2-ditetradecanoylglycerol_C40H71N3O15P2 | cytosol | 2.7.7.41 | peg.1657 | -
G3PCT: CTP:sn-glycerol-3-phosphate cytidylyltransferase | CTP_C9H13N3O14P3 + sn-Glycerol 3-phosphate ⇌ Pyrophosphate_H2O7P2 + CDP-glycerol_C12H19N3O13P2 | cytosol | 2.7.7.39 | peg.3581 | -
SADT: ATP:sulfate adenylyltransferase | ATP_C10H13N5O13P3 + Sulfate_O4S + H+_H ⇌ Pyrophosphate_H2O7P2 + Adenylyl sulfate | cytosol | 2.7.7.4 | peg.1092 or peg.1561 | -
APSPr: APSPTi | Adenylyl sulfate + trdrd_C6H9NO2R2S2 → AMP_C10H13N5O7P + Sulfite_HO3S + trdox_C6H7NO2R2S2 | cytosol | 1.8.4.10 | peg.1559 or peg.1093 | -
rxn07307: (2R)-O-phospho-3-sulfolactate sulfo-lyase | (2R)-Phosphosulfolactate ⇌ Phosphoenolpyruvate_C3H3O6P + Sulfite_HO3S | cytosol | 4.4.1.19 | peg.1095 | -
R_CELBpts: cellobiose transport via PEP:Pyr PTS | Phosphoenolpyruvate_C3H3O6P [cytosol] + Cellobiose_C12H22O11 [extracellular] ⇌ Pyruvate_C3H3O3 [cytosol] + 6-Phospho-beta-D-glucosyl-(1,4)-D-glucose_C12H22O14P [cytosol] | several | 2.7.1.69 | (peg.3844 and peg.3862 and peg.3864) or (peg.3862 and peg.3863 and peg.3864) or (peg.581 and peg.582 and peg.583) | -
R_BGLA1: 6-Phospho-beta-D-glucosyl-(1,4)-D-gluxose glucohydrolase | H2O_H2O + 6-Phospho-beta-D-glucosyl-(1,4)-D-glucose_C12H22O14P ⇌ D-Glucose_C6H12O6 + D-Glucose 6-phosphate | cytosol | 3.2.1.86 | peg.3861 or peg.4017 | -
pgmt: alpha-D-Glucose 1-phosphate 1,6-phosphomutase | D-Glucose 1-phosphate ⇌ D-Glucose 6-phosphate | cytosol | 5.4.2.2 | peg.177 | -
G6Pt6_2pp: Glucose-6-phosphate transport via phosphate antiport | 2 Orthophosphate_HO4P [cytosol] + D-Glucose 6-phosphate [extracellular] ⇌ 2 Orthophosphate_HO4P [extracellular] + D-Glucose 6-phosphate [cytosol] | several | - | BIOLOGIN or OPEN or PROBLEM | -
R_GLCpts: Glucose-phosphotransferase (PTS) system | D-Glucose_C6H12O6 [extracellular] + Phosphoenolpyruvate_C3H3O6P [cytosol] ⇌ Pyruvate_C3H3O3 [cytosol] + D-Glucose 6-phosphate [cytosol] | several | 2.7.1.69 | (peg.1391 and peg.1392 and peg.1393) or (peg.820 and peg.1392 and peg.1393) or (peg.168 and peg.1392 and peg.1393) or (peg.4018 and peg.1392 and peg.1393) | -
ffsd: Sucrose 6-phosphate fructohydrolase | H2O_H2O + Sucrose 6-phosphate ⇌ D-Glucose 6-phosphate + D-Fructose_C6H12O6 | cytosol | 3.2.1.26 | peg.3809 | -
SBTD_D: D-Glucitol:NAD+ 2-oxidoreductase | NAD+_C21H26N7O14P2 + D-Sorbitol_C6H14O6 ⇌ NADH_C21H27N7O14P2 + H+_H + D-Fructose_C6H12O6 | cytosol | 1.1.1.14 | peg.615 | -
sucre: alpha-D-Glucoside glucohydrolase | H2O_H2O + Sucrose_C12H22O11 ⇌ D-Glucose_C6H12O6 + D-Fructose_C6H12O6 | cytosol | 3.2.1.20 | peg.3132 | -
R_BG_CELLB: 1,4-beta-D-Glucan glucohydrolase | H2O_H2O + Cellobiose_C12H22O11 ⇌ 2 D-Glucose_C6H12O6 | cytosol | 3.2.1.74 | peg.3931 or peg.342 or peg.584 | -
rxn01966: alpha,alpha-Trehalose:orthophosphate beta-D-glucosyltransferase | Orthophosphate_HO4P + H+_H + alpha,alpha-Trehalose_C12H22O11 ⇌ D-Glucose_C6H12O6 + beta-D-Glucose 1-phosphate | cytosol | 2.4.1.64 | peg.3463 | -
pgmt_b: beta-D-Glucose 1-phosphate 1,6-phosphomutase | beta-D-Glucose 1-phosphate ⇌ beta-D-Glucose 6-phosphate | cytosol | 5.4.2.6 | peg.3461 | -
R_AB6PGH_1: Arbutin 6-phosphate glucohydrolase | H2O_H2O + Arbutin 6-phosphate ⇌ p-Benzenediol_C6H6O2 + beta-D-Glucose 6-phosphate | cytosol | 3.2.1.86 | peg.3861 or peg.4017 | -
6PHBG2: Salicin 6-phosphate glucohydrolase | H2O_H2O + Salicin 6-phosphate ⇌ beta-D-Glucose 6-phosphate + Salicyl alcohol | cytosol | 3.2.1.86 | peg.3861 or peg.4017 | -
S6PG: Salicin 6-phosphate glucohydrolase | H2O_H2O + Salicin 6-phosphate ⇌ D-Glucose 6-phosphate + Salicyl alcohol | cytosol | 3.2.1.86 | peg.4017 | -
R_2HXMPt6: 2-(hydroxymethyl)phenol transport in/out via proton symport | H+_H [extracellular] + Salicyl alcohol [extracellular] ⇌ H+_H [cytosol] + Salicyl alcohol [cytosol] | several | - | GROWMATCH | -
rxn05346: butyryl-[acyl-carrier protein]:malonyl-[acyl-carrier-protein] | H+_H + Butyryl-[acp]_C15H27N2O8PRS + Malonyl-[acyl-carrier protein] → CO2_CO2 + 3-Oxohexanoyl-[acp]_C17H29N2O9PRS + Acyl-carrier protein | cytosol | 2.3.1.41 | (peg.1134 and peg.1135) or (peg.1017 and peg.1135) | -
3OAR60_m: (3R)-3-Hydroxyhexanoyl-[acyl-carrier-protein]:NADP+ oxidoreductase | NADP+_C21H26N7O17P3 + (R)-3-Hydroxyhexanoyl-[acp]_C17H31N2O9PRS ⇌ NADPH_C21H27N7O17P3 + H+_H + 3-Oxohexanoyl-[acp]_C17H29N2O9PRS | cytosol | 1.1.1.100 | peg.1593 | -
R_PPAt6: propionate transport in/out via proton symport | H+_H [extracellular] + Propanoate_C3H5O2 [extracellular] ⇌ H+_H [cytosol] + Propanoate_C3H5O2 [cytosol] | several | - | BIOLOGIN or OPEN or PROBLEM | -
R_SERASr: rxn00418 | ATP_C10H13N5O13P3 + L-Serine_C3H7NO3 + H+_H → Pyrophosphate_H2O7P2 + (L-Seryl)adenylate_C13H19N6O9P | cytosol | 2.7.7.- | peg.2681 | -
NMNAT: ATP:nicotinamide-nucleotide adenylyltransferase | ATP_C10H13N5O13P3 + Nicotinamide D-ribonucleotide ⇌ NAD+_C21H26N7O14P2 + Pyrophosphate_H2O7P2 | cytosol | 2.7.7.1 | peg.2567 | -
NADKd: NAD kinase (dTTP) | NAD+_C21H26N7O14P2 + dTTP_C10H14N2O14P3 ⇌ NADP+_C21H26N7O17P3 + dTDP_C10H14N2O11P2 | cytosol | 2.7.1.23 | peg.1162 | -
DTUPP: dTTP:uridine 5'-phosphotransferase | Uridine_C9H12N2O6 + dTTP_C10H14N2O14P3 ⇌ UMP_C9H12N2O9P + dTDP_C10H14N2O11P2 | cytosol | 2.7.1.48 | peg.2736 | -
UDCTPP: dCTP:uridine 5'-phosphotransferase | Uridine_C9H12N2O6 + dCTP_C9H13N3O13P3 ⇌ UMP_C9H12N2O9P + dCDP_C9H13N3O10P2 | cytosol | 2.7.1.48 | peg.2736 | -
R_NADK4: NAD kinase (dCTP) | NAD+_C21H26N7O14P2 + dCTP_C9H13N3O13P3 ⇌ NADP+_C21H26N7O17P3 + dCDP_C9H13N3O10P2 | cytosol | 2.7.1.23 | peg.1162 | -
dmorh: 2,3-Dihydroxy-3-methylbutanoate:NADP+ oxidoreductase (isomerizing) | NADPH_C21H27N7O17P3 + H+_H + 2-Acetolactate_C5H7O4 ⇌ NADP+_C21H26N7O17P3 + 2,3-Dihydroxy-3-methylbutanoate_C5H9O4 | cytosol | 1.1.1.86 | peg.2832 | -
DHAD(3mob): 2,3-Dihydroxy-3-methylbutanoate hydro-lyase | 2,3-Dihydroxy-3-methylbutanoate_C5H9O4 → H2O_H2O + 3-Methyl-2-oxobutanoic acid | cytosol | 4.2.1.9 | peg.2193 | -
rxn07430 | Thiamin diphosphate + H+_H + 3-Methyl-2-oxobutanoic acid → CO2_CO2 + 2-Methyl-1-hydroxypropyl-ThPP_C16H25N4O8P2S | cytosol | 1.2.4.4 | peg.2408 and peg.2409 | -
rxn07431 | Lipoamide_C8H15NOS2 + 2-Methyl-1-hydroxypropyl-ThPP_C16H25N4O8P2S ⇌ Thiamin diphosphate + S-(2-Methylpropanoyl)-dihydrolipoamide_C12H23NO2S2 | cytosol | 1.2.4.4 | peg.2408 and peg.2409 | -
DHRT(ibcoa): 2-methylpropanoyl-CoA:enzyme N6-(dihydrolipoyl)lysine | Dihydrolipoamide_C8H17NOS2 + 2-Methylpropanoyl-CoA_C25H39N7O17P3S ⇌ CoA_C21H33N7O16P3S + S-(2-Methylpropanoyl)-dihydrolipoamide_C12H23NO2S2 | cytosol | 2.3.1.168 | peg.2407 | -
APAT: Acetyl-CoA:L-2,3,4,5-tetrahydrodipicolinate N2-acetyltransferase | H2O_H2O + Acetyl-CoA_C23H35N7O17P3S + 2,3,4,5-Tetrahydrodipicolinate_C7H7NO4 ⇌ CoA_C21H33N7O16P3S + N-Acetyl-L-2-amino-6-oxopimelate_C9H11NO6 | cytosol | 2.3.1.89 | peg.1420 | -
apta1i: Acetyl-L,L-diaminopimelate aminotransferase | 2-Oxoglutarate_C5H4O5 + N6-Acetyl-LL-2,6-diaminoheptanedioate_C9H15N2O5 ⇌ L-Glutamate_C5H8NO4 + N-Acetyl-L-2-amino-6-oxopimelate_C9H11NO6 | cytosol | 2.6.1.- | peg.1402 or peg.3143 | -
abtarm: 4-Aminobutanoate:2-oxoglutarate aminotransferase | 2-Oxoglutarate_C5H4O5 + 4-Aminobutanoate_C4H9NO2 ⇌ L-Glutamate_C5H8NO4 + Succinate semialdehyde | cytosol | 2.6.1.19 | peg.391 | -
rxn05760: L-Glutamate:ferredoxin oxidoreductase (transaminating) | 2 L-Glutamate_C5H8NO4 + Oxidized ferredoxin ⇌ 2-Oxoglutarate_C5H4O5 + L-Glutamine_C5H10N2O3 + 2 H+_H + Reduced ferredoxin | cytosol | 1.4.7.1 | peg.660 | -
AKGCL: 2-Oxoglutarate carboxy-lyase | 2-Oxoglutarate_C5H4O5 + H+_H → CO2_CO2 + Succinate semialdehyde | cytosol | 4.1.1.71 | peg.3085 | -
SSALy: Succinate-semialdehyde:NADP+ oxidoreductase | H2O_H2O + NADP+_C21H26N7O17P3 + Succinate semialdehyde ⇌ NADPH_C21H27N7O17P3 + Succinate_C4H4O4 + 2 H+_H | cytosol | 1.2.1.16 | peg.392 | -
PYROX_1: Pyruvate:oxygen 2-oxidoreductase (phosphorylating) | Oxygen_O2 + Orthophosphate_HO4P + Pyruvate_C3H3O3 + 2 H+_H → CO2_CO2 + H2O2_H2O2 + Acetyl phosphate | cytosol | 1.2.3.3 | peg.434 | -
R_CAT: hydrogen-peroxide:hydrogen-peroxide oxidoreductase | 2 H2O2_H2O2 → 2 H2O_H2O + Oxygen_O2 | cytosol | 1.11.1.6 | peg.3868 or peg.3910 or peg.881 | -
gmps_glu_m: Xanthosine-5'-phosphate:L-glutamine amido-ligase (AMP-forming) | H2O_H2O + ATP_C10H13N5O13P3 + L-Glutamine_C5H10N2O3 + Xanthosine 5'-phosphate → Pyrophosphate_H2O7P2 + AMP_C10H13N5O7P + L-Glutamate_C5H8NO4 + H+_H + GMP_C10H13N5O8P | cytosol | 6.3.5.2 | peg.636 | -
rxn00689: Tetrahydrofolate:L-glutamate gamma-ligase (ADP-forming) | ATP_C10H13N5O13P3 + L-Glutamate_C5H8NO4 + Tetrahydrofolate_C19H21N7O6 → ADP_C10H13N5O10P2 + Orthophosphate_HO4P + H+_H + Tetrahydrofolyl-[Glu](2)_C24H27N8O9 | cytosol | 6.3.2.17 | peg.2811 | -
R_CHOLK_m: ATP:choline phosphotransferase | ATP_C10H13N5O13P3 + Choline_C5H14NO ⇌ ADP_C10H13N5O10P2 + Choline phosphate | cytosol | 2.7.1.32 | GROWMATCH | -
rxn05718: Phosphoryl Choline transport in via proton symport | H+_H [extracellular] + Choline phosphate [extracellular] ⇌ H+_H [cytosol] + Choline phosphate [cytosol] | several | - | BIOLOGIN or OPEN or PROBLEM | -